AGORA2 Shigella sonnei 53G: Glycolysis/gluconeogenesis
Organism: Shigella sonnei 53G
33 reactions and 43 genes.

1. 6-phospho-beta-glucosidase, EC 3.2.1.86
   Water + Salicin 6-phosphate → 2-(Hydroxymethyl)phenol + D-Glucose 6-phosphate  (cytosol)
   Genes: Shigella_sonnei_53G__.RAST.CDS.3526 or Shigella_sonnei_53G__.RAST.CDS.1807 or Shigella_sonnei_53G__.RAST.CDS.4460 or Shigella_sonnei_53G__.RAST.CDS.4458

2. alpha-D-Glucose 6-phosphate ketol-isomerase, EC 5.3.1.9
   D-Glucose 6-phosphate ⇌ beta-D-glucose 6-phosphate  (cytosol)
   Genes: Shigella_sonnei_53G__.RAST.CDS.4805

3. beta-D-Glucose 6-phosphate ketol-isomerase, EC 5.3.1.9
   beta-D-glucose 6-phosphate ⇌ D-Fructose 6-phosphate  (cytosol)
   Genes: Shigella_sonnei_53G__.RAST.CDS.4805

4. Phosphofructokinase, EC 2.7.1.11
   ATP + D-Fructose 6-phosphate → ADP + D-Fructose 1,6-bisphosphate + proton  (cytosol)
   Genes: Shigella_sonnei_53G__.RAST.CDS.1586 or Shigella_sonnei_53G__.RAST.CDS.4687

5. Fructose-Bisphosphate Aldolase, EC 4.1.2.13
   D-Fructose 1,6-bisphosphate ⇌ Dihydroxyacetone phosphate + Glyceraldehyde 3-phosphate  (cytosol)
   Genes: Shigella_sonnei_53G__.RAST.CDS.3551 or Shigella_sonnei_53G__.RAST.CDS.2475

6. Triose-Phosphate Isomerase, EC 5.3.1.1
   Dihydroxyacetone phosphate ⇌ Glyceraldehyde 3-phosphate  (cytosol)
   Genes: Shigella_sonnei_53G__.RAST.CDS.4690

7. Glyceraldehyde-3-Phosphate Dehydrogenase, EC 1.2.1.12, 1.2.1.59
   Glyceraldehyde 3-phosphate + Nicotinamide adenine dinucleotide + hydrogenphosphate ⇌ 3-Phospho-D-glyceroyl phosphate + proton + Nicotinamide adenine dinucleotide - reduced  (cytosol)
   Genes: Shigella_sonnei_53G__.RAST.CDS.1531 or Shigella_sonnei_53G__.RAST.CDS.1993 or Shigella_sonnei_53G__.RAST.CDS.1990

8. Acylphosphatase, EC 3.6.1.7
   3-Phospho-D-glyceroyl phosphate + Water → 3-Phospho-D-glycerate + proton + hydrogenphosphate  (cytosol)
   Genes: Shigella_sonnei_53G__.RAST.CDS.1030

9. Phosphoglycerate Kinase, EC 2.7.2.3
   3-Phospho-D-glycerate + ATP ⇌ 3-Phospho-D-glyceroyl phosphate + ADP  (cytosol)
   Genes: Shigella_sonnei_53G__.RAST.CDS.3552

10. Phosphoglycerate Mutase, EC 5.4.2.1, 5.4.2.11, 5.4.2.12
   D-Glycerate 2-phosphate ⇌ 3-Phospho-D-glycerate  (cytosol)
   Genes: (Shigella_sonnei_53G__.RAST.CDS.5191 or Shigella_sonnei_53G__.RAST.CDS.733) or Shigella_sonnei_53G__.RAST.CDS.4328

11. Fructose-Bisphosphatase, EC 3.1.3.11
   D-Fructose 1,6-bisphosphate + Water → D-Fructose 6-phosphate + hydrogenphosphate  (cytosol)
   Genes: Shigella_sonnei_53G__.RAST.CDS.4696 or Shigella_sonnei_53G__.RAST.CDS.5039

12. Glucose-6-Phosphate Isomerase, EC 5.3.1.9
   D-Glucose 6-phosphate ⇌ D-Fructose 6-phosphate  (cytosol)
   Genes: Shigella_sonnei_53G__.RAST.CDS.4805

13. phosphoglucomutase, EC 5.4.2.2
   beta D-Glucose 1-phosphate ⇌ beta-D-glucose 6-phosphate  (cytosol)
   Genes: Shigella_sonnei_53G__.RAST.CDS.2122

14. Phosphoglucomutase, EC 5.4.2.2, 5.4.2.5, 5.4.2.8
   D-Glucose 1-phosphate ⇌ D-Glucose 6-phosphate  (cytosol)
   Genes: Shigella_sonnei_53G__.RAST.CDS.667

15. Salicin 6 phosphate glucohydrolase, EC 3.2.1.86
   Water + Salicin 6-phosphate → 2-(Hydroxymethyl)phenol + beta-D-glucose 6-phosphate  (cytosol)
   Genes: Shigella_sonnei_53G__.RAST.CDS.3315 or (Shigella_sonnei_53G__.RAST.CDS.1807 or Shigella_sonnei_53G__.RAST.CDS.3526 or Shigella_sonnei_53G__.RAST.CDS.4458 or Shigella_sonnei_53G__.RAST.CDS.4460)

16. Arbutin 6-phosphate glucohydrolase, EC 3.2.1.86
   Arbutin 6-phosphate + Water → D-Glucose 6-phosphate + Hydroquinone  (cytosol)
   Genes: Shigella_sonnei_53G__.RAST.CDS.4458 or Shigella_sonnei_53G__.RAST.CDS.4460 or Shigella_sonnei_53G__.RAST.CDS.3526 or Shigella_sonnei_53G__.RAST.CDS.1807

17. Arbutin 6-phosphate glucohydrolase, EC 3.2.1.86
   Arbutin 6-phosphate + Water → beta-D-glucose 6-phosphate + Hydroquinone  (cytosol)
   Genes: Shigella_sonnei_53G__.RAST.CDS.3315 or (Shigella_sonnei_53G__.RAST.CDS.1807 or Shigella_sonnei_53G__.RAST.CDS.3526 or Shigella_sonnei_53G__.RAST.CDS.4458 or Shigella_sonnei_53G__.RAST.CDS.4460)

18. Acetyl Coenzyme A Synthetase, EC 6.2.1.1
   Acetate + ATP + Coenzyme A → Acetyl-CoA + AMP + Diphosphate  (cytosol)
   Genes: Shigella_sonnei_53G__.RAST.CDS.4863 or Shigella_sonnei_53G__.RAST.CDS.4865

19. pyruvate dehydrogenase (dihydrolipoamide) reversible, EC 2.3.1.12
   S-Acetyldihydrolipoamide + Coenzyme A ⇌ Acetyl-CoA + dihydrolipoamide  (cytosol)
   Genes: Shigella_sonnei_53G__.RAST.CDS.123

20. pyruvate dehydrogenase (dihydrolipoamide dehydrogenase), EC 1.8.1.4
   dihydrolipoamide + Nicotinamide adenine dinucleotide → proton + lipoamide + Nicotinamide adenine dinucleotide - reduced  (cytosol)
   Genes: Shigella_sonnei_53G__.RAST.CDS.124 or Shigella_sonnei_53G__.RAST.CDS.124 or Shigella_sonnei_53G__.RAST.CDS.314

21. alcohol dehydrogenase (ethanol), EC 1.1.1.1, 1.1.1.71
   Ethanol + Nicotinamide adenine dinucleotide ⇌ Acetaldehyde + proton + Nicotinamide adenine dinucleotide - reduced  (cytosol)
   Genes: Shigella_sonnei_53G__.RAST.CDS.5083 or Shigella_sonnei_53G__.RAST.CDS.335 or Shigella_sonnei_53G__.RAST.CDS.2264 or Shigella_sonnei_53G__.RAST.CDS.4605

22. 6-phospho-beta-glucosidase, EC 3.2.1.86
   6-Phospho-beta-D-glucosyl-(1,4)-D-glucose + Water → D-Glucose 6-phosphate + D-glucose  (cytosol)
   Genes: Shigella_sonnei_53G__.RAST.CDS.4460 or Shigella_sonnei_53G__.RAST.CDS.4458 or Shigella_sonnei_53G__.RAST.CDS.3526 or Shigella_sonnei_53G__.RAST.CDS.1807

23. aldose 1-epimerase (glucose), reversible, EC 5.1.3.3
   beta D-glucose ⇌ D-glucose  (cytosol)
   Genes: Shigella_sonnei_53G__.RAST.CDS.4608 or Shigella_sonnei_53G__.RAST.CDS.734

24. Hexokinase (D-Glucose:ATP), EC 2.7.1.1, 2.7.1.2
   ATP + D-glucose → ADP + D-Glucose 6-phosphate + proton  (cytosol)
   Genes: Shigella_sonnei_53G__.RAST.CDS.2862

25. Enolase, EC 4.2.1.11
   D-Glycerate 2-phosphate ⇌ Water + Phosphoenolpyruvate  (cytosol)
   Genes: Shigella_sonnei_53G__.RAST.CDS.3402

26. Pyruvate Kinase, EC 2.7.1.40
   ADP + proton + Phosphoenolpyruvate → ATP + Pyruvate  (cytosol)
   Genes: Shigella_sonnei_53G__.RAST.CDS.1368 or Shigella_sonnei_53G__.RAST.CDS.1694

27. L-Lactate Dehydrogenase, EC 1.1.1.27
   L-lactate + Nicotinamide adenine dinucleotide ⇌ proton + Nicotinamide adenine dinucleotide - reduced + Pyruvate  (cytosol)
   Genes: Shigella_sonnei_53G__.RAST.CDS.4335

28. phosphoenolpyruvate synthase, EC 2.7.9.2
   ATP + Water + Pyruvate → AMP + 2 proton + Phosphoenolpyruvate + hydrogenphosphate  (cytosol)
   Genes: Shigella_sonnei_53G__.RAST.CDS.1662

29. fructose-1-phosphate kinase, EC 2.7.1.56
   ATP + D-Fructose 1-phosphate → ADP + D-Fructose 1,6-bisphosphate + proton  (cytosol)
   Genes: Shigella_sonnei_53G__.RAST.CDS.2560 and unknown gene

30. Glucose-1-phosphatase, irreversible
   D-Glucose 1-phosphate + Water → D-glucose + hydrogenphosphate  (cytosol)
   Genes: Shigella_sonnei_53G__.RAST.CDS.1070

31. glucose-1-phosphate adenylyltransferase, EC 2.7.7.27
   ATP + D-Glucose 1-phosphate + proton → ADP alpha-D-glucoside(2-) + Diphosphate  (cytosol)
   Genes: Shigella_sonnei_53G__.RAST.CDS.4071 and unknown gene

32. ATPD-glucose 6-phosphotransferase, EC 2.7.1.1
   ATP + beta D-glucose → ADP + beta-D-glucose 6-phosphate + proton  (cytosol)
   Genes: Shigella_sonnei_53G__.RAST.CDS.2862

33. Phosphofructokinase, EC 2.7.1.11
   ATP + D-Tagatose 6-phosphate → ADP + proton + D-Tagatose 1,6-biphosphate  (cytosol)
   Genes: (unknown gene and Shigella_sonnei_53G__.RAST.CDS.2560) or Shigella_sonnei_53G__.RAST.CDS.4687